C5-Branched dibasic acid metabolism - Shinella sp. XGS7
KEGG pathway shin00660
Organism: Shinella sp. XGS7 (Prokaryotes > Bacteria > Alphaproteobacteria > Shinella)
Projected from a reference pathway through KEGG orthologs, so not all of it need apply to this organism.
Only part of this genome's gene assignments is listed here.
Class: Metabolism > Carbohydrate metabolism

## Isoleucine biosynthesis, pyruvate => 2-oxobutanoate (module M00535, partly present)
1) Pyruvate => (R)-2-Methylmalate. Reaction R07399.
2) (R)-2-Methylmalate <=> 2-Methylmaleate. (R)-2-Methylmalate <=> 2-Methylmaleate + H2O (R03896, EC 4.2.1.35). Catalysed by 3-isopropylmalate/(R)-2-methylmalate dehydratase large subunit: leuC (LHJ69_15740); 3-isopropylmalate/(R)-2-methylmalate dehydratase small subunit: leuD (LHJ69_15745).
3) 2-Methylmaleate <=> D-erythro-3-Methylmalate. 2-Methylmaleate + H2O <=> D-erythro-3-Methylmalate (R03898, EC 4.2.1.35). Catalysed by 3-isopropylmalate/(R)-2-methylmalate dehydratase large subunit: leuC; 3-isopropylmalate/(R)-2-methylmalate dehydratase small subunit: leuD.
4) D-erythro-3-Methylmalate <=> 2-Oxobutanoate. 2-Oxobutanoate + CO2 + NADH + H+ <=> D-erythro-3-Methylmalate + NAD+ (R00994, EC 1.1.1.85). Catalysed by 3-isopropylmalate dehydrogenase: leuB (LHJ69_15750).

## Further reactions
Pyruvate => (S)-2-Acetolactate. (S)-2-Acetolactate + CO2 <=> 2 Pyruvate (R00226, EC 2.2.1.6). Catalysed by acetolactate synthase I/III small subunit: ilvN (LHJ69_20815).
Itaconate <=> Itaconyl-CoA. ATP + Itaconate + CoA <=> ADP + Orthophosphate + Itaconyl-CoA (R02404, EC 6.2.1.5). Catalysed by succinyl-CoA synthetase alpha subunit: sucD (LHJ69_02820); succinyl-CoA synthetase beta subunit: sucC (LHJ69_02825).
